Model Exported from COBRA Toolbox (emilpaulitz/PCM): MetaCyc:nitrogen remobilization from senescing leaves
Organism: an organism or community that the file does not name
6 reactions and 4 genes.

- alpha-Ketoglutarate, 2-Oxoglutarate + Glutamine + 2 H+, proton + 2 Reduced ferredoxin + 0.30047 prot_G00505 -> 2 Glutamate + 2 Oxidized ferredoxin in the chloroplast. L-glutamate:ferredoxin oxidoreductase (transaminating) (EC 1.4.7.1), encoded by ATKyr_1_2G41660. KEGG R00021; MetaNetX MNXR100245.
- alpha-Ketoglutarate, 2-Oxoglutarate + Glutamine + 2 H+, proton + 2 Reduced ferredoxin + 0.298901 prot_G01344 -> 2 Glutamate + 2 Oxidized ferredoxin in the chloroplast. L-glutamate:ferredoxin oxidoreductase (transaminating) (EC 1.4.7.1), encoded by ATKyr_1_5G12970. KEGG R00021; MetaNetX MNXR100245.
- alpha-Ketoglutarate, 2-Oxoglutarate + Glutamine + 2 H+, proton + 2 Reduced ferredoxin + 0.409623 prot_G01364 -> 2 Glutamate + 2 Oxidized ferredoxin in the chloroplast. L-glutamate:ferredoxin oxidoreductase (transaminating) (EC 1.4.7.1), encoded by ATKyr_1_5G52350. KEGG R00021; MetaNetX MNXR100245.
- H2O, water + [FA0705] CoA 2:0 [Acetyl coenzyme A] + Oxaloacetate + 0.446876 prot_standard -> H+, proton + Citrate + CoA in the chloroplast. acetyl-CoA:oxaloacetate C-acetyltransferase (thioester-hydrolysing) (EC 2.3.3.1, 2.3.3.3, 2.3.3.5, 2.3.3.16), no gene assigned. Rhea 16845, 16846; KEGG R00351; MetaNetX MNXR190844.
- Citrate + 4.73255 prot_G00529 -> H2O, water + cis-Aconitate in the chloroplast. citrate hydro-lyase (cis-aconitate-forming) (EC 4.2.1.3), encoded by ATKyr_1_2G15110. Rhea 10228, 10229; KEGG R01325; MetaNetX MNXR154367.
- H2O, water + cis-Aconitate + 4.82356 prot_G00529 -> Citrate in the chloroplast. citrate hydro-lyase (cis-aconitate-forming) (reversible) (EC 4.2.1.3), encoded by ATKyr_1_2G15110. Rhea 10228, 10229; KEGG R01325; MetaNetX MNXR154367.